One subsystem of AGORA2 Helicobacter pylori Hp P 15, a genome-scale metabolic model of Helicobacter pylori Hp P 15, version 2.01: 13 reactions and 8 genes.
Reactions are grouped by the subsystem they have in other AGORA2 strains.

reaction | equation | compartment | EC | gene rule | PMID
Gamma-Coniceine reductase | gamma-Coniceine + NADPH <=> Coniine + NADP+ | cytoplasm | - | WP_001169395.1 | -
hydroxycinnamoyl-CoA:anthocyanidin 3,5-diglucoside 5-O-glucoside-6-O-hydroxycinnamoyltransferase | Caffeoyl-CoA + Pelargonidin 3,5-di-beta-D-glucoside <=> CoA + H+ + Pelargonidin 3-glucoside 5-caffeoylglucoside | cytoplasm | - | AYS72_RS04805 | -
hydroxycinnamoyl-CoA:anthocyanidin 3,5-diglucoside 5-O-glucoside-6-O-hydroxycinnamoyltransferase | Caffeoyl-CoA + Delphinidin 3,5-diglucoside <=> CoA + Delphinidin 3-glucoside 5-caffoyl-glucoside + H+ | cytoplasm | - | AYS72_RS04805 | -
hydroxycinnamoyl-CoA:anthocyanidin 3,5-diglucoside 5-O-glucoside-6-O-hydroxycinnamoyltransferase | 4-coumaroyl-CoA(4-) + Pelargonidin 3,5-di-beta-D-glucoside <=> Pelargonidin 3-O-beta-D-glucoside 5-O-(6-coumaroyl-beta-D-glucoside) + CoA | cytoplasm | - | AYS72_RS04805 | -
hydroxycinnamoyl-CoA:anthocyanidin 3,5-diglucoside 5-O-glucoside-6-O-hydroxycinnamoyltransferase | 4-coumaroyl-CoA(4-) + Delphinidin 3,5-diglucoside <=> Delphinidin 3-O-beta-D-glucoside 5-O-(6-coumaroyl-beta-D-glucoside) + CoA | cytoplasm | - | AYS72_RS04805 | -
hydroxycinnamoyl-CoA:anthocyanidin 3,5-diglucoside 5-O-glucoside-6-O-hydroxycinnamoyltransferase | Caffeoyl-CoA + Cyanin <=> Cyanidin 3-glucoside 5-caffeoylglucoside + CoA + H+ | cytoplasm | - | AYS72_RS04805 | -
hydroxycinnamoyl-CoA:anthocyanidin 3,5-diglucoside 5-O-glucoside-6-O-hydroxycinnamoyltransferase | 4-coumaroyl-CoA(4-) + Cyanin <=> Cyanidin 3-O-beta-D-glucoside 5-O-(6-coumaroyl-beta-D-glucoside) + CoA | cytoplasm | - | AYS72_RS04805 | -
Malonyl-CoA:anthranilate N-malonyltransferase | anthranilate + Malonyl-CoA <=> CoA + N-Malonylanthranilate | cytoplasm | - | AYS72_RS04545 | -
S-adenosyl-L-methionine:16-methoxy-2,3-dihydro-3-hydroxytabersonine N-methyltransferase | 16-Methoxy-2,3-dihydro-3-hydroxytabersonine + S-Adenosyl-L-methionine <=> S-Adenosyl-L-homocysteine + Deacetoxyvindoline + H+ | cytoplasm | - | WP_000062677.1 or AYS72_RS03600 | -
S-Adenosyl-L-methionine:5,7,4-trihydroxyflavone 4-O-methyltransferase | S-Adenosyl-L-methionine + Apigenin <=> Acacetin + S-Adenosyl-L-homocysteine + H+ | cytoplasm | - | AYS72_RS02495 | -
(R)-mandelate:NAD+ 2-oxidoreductase | NAD+ + (R)-Mandelate <=> Benzoylformate + H+ + NADH | cytoplasm | - | WP_000860800.1 or AYS72_RS06595 | -
(R)-(+)-Citronellal:NAD+ Oxidoreductase | H2O + NAD+ + (R)-(+)-Citronellal <=> Citronellate + 2 H+ + NADH | cytoplasm | - | AYS72_RS06595 or WP_000860800.1 | -
(S)-(-)-Citronellal:NAD+ Oxidoreductase | H2O + NAD+ + (S)-3,7-Dimethyloct-6-enal <=> Citronellate + 2 H+ + NADH | cytoplasm | - | AYS72_RS06595 or WP_000860800.1 | -

Subsystem: Flavonoid, isoflavonoid, and polyphenol metabolism